# mRNA surveillance pathway - Haloplanus rubicundus CBA1113
KEGG pathway haj03015
Organism: Haloplanus rubicundus CBA1113 (Prokaryotes > Archaea > Methanobacteriota > Haloplanus)
Genes are placed on KEGG's reference pathway by orthology. The organism may not use every step.
Class: Genetic Information Processing > Translation

Genes
prf1 (DU500_04880): peptide chain release factor 1 [K03265]
DU500_15930: mRNA surveillance protein pelota [K06965]
